Pentose and glucuronate interconversions in Lactobacillus delbrueckii subsp. indicus
Subsystem of Lactobacillus delbrueckii subsp. indicus strain JCM 15610 (Tjmoutinho/Lactobacillus), a genome-scale metabolic model of Lactobacillus delbrueckii subsp. indicus. It holds 5 reactions and 5 genes.
The model file names no subsystems; reactions are grouped by the subsystem or pathway that their identifiers have in BiGG, VMH, KEGG or MetaCyc, so a group may be only a fragment of its pathway.

1. D-xylose aldose-ketose-isomerase (rxn01044_c), EC 5.3.1.5
   Xylose <-> D-Lyxulose  (cytosol)
   Genes: 249265_._4_._peg_._653

2. UTP:alpha-D-glucose-1-phosphate uridylyltransferase (rxn00213_c), EC 2.7.7.9
   UTP + Glucose-1-phosphate <-> PPi + UDP-glucose  (cytosol)
   Genes: 249265_._4_._peg_._524

3. L-Arabitol:NADP+ 1-oxidoreductase (rxn01291_c), EC 1.1.1.21
   NADP + L-Lyxitol <-> NADPH + H+ + L-Arabinose  (cytosol)
   Genes: 249265_._4_._peg_._86

4. L-Arabinose aldose-ketose-isomerase (rxn01292_c), EC 5.3.1.4
   L-Arabinose <-> L-Ribulose  (cytosol)
   Genes: 249265_._4_._peg_._56

5. L-xylulose 1-phosphate glycolaldehyde-lyase (glycerone-phosphate-forming) (rxn01308_c), EC 4.1.2.19
   L-Xylulose 1-phosphate <-> Glycerone-phosphate + Glycolaldehyde  (cytosol)
   Genes: 249265_._4_._peg_._504

Genes: 249265_._4_._peg_._56, 249265_._4_._peg_._653, 249265_._4_._peg_._524, 249265_._4_._peg_._86, 249265_._4_._peg_._504